One subsystem of Staphylococcus_aureus_subsp._aureus_USA300_TCH1516_GCF_000017085.1 (wupeng1998/PEAR), a genome-scale metabolic model of Staphylococcus aureus subsp. aureus USA300: 3 reactions and 15 genes.
The model file names no subsystems; reactions are grouped by the subsystem or pathway that their identifiers have in BiGG, VMH, KEGG or MetaCyc, so a group may be only a fragment of its pathway.

- H+ + Menaquinone 7 + Nicotinamide adenine dinucleotide - reduced -> Menaquinol 7 + Nicotinamide adenine dinucleotide in the cytosol. NADH dehydrogenase  Menaquinone 7  no proton, encoded by WP_000794020.1 or WP_000046076.1.
- 2 H+ [cytosol] + Menaquinol 7 [cytosol] + 0.5 O2 [cytosol] -> H2O [cytosol] + 2 H+ [extracellular space] + Menaquinone 7 [cytosol]. Menaquinol oxidase  71 protons, encoded by (WP_000017736.1 and WP_000032836.1 and WP_000538766.1 and WP_001010762.1 and WP_001797236.1) or (WP_000381849.1 and WP_000638456.1).
- 2 H+ [cytosol] + Menaquinol 7 [cytosol] + Nitrate [cytosol] -> H2O [cytosol] + 2 H+ [extracellular space] + Menaquinone 7 [cytosol] + Nitrite [cytosol]. Nitrate reductase, encoded by (WP_000448222.1 and WP_001118736.1) or (WP_000514391.1 and WP_000606768.1 and WP_000692645.1 and WP_000934151.1).

Subsystem: Membrane bioenergetics